One subsystem of ecoli (jotech/gapseq), a genome-scale metabolic model of an organism or community that the file does not name: 3 reactions and 3 genes.

1. fructoselysine 3-epimerase, EC 5.1.3.41
   psicoselysine <=> fructoselysine  (cytosol)
   Genes: YP_026213.1
   MetaNetX MNXR99654

2. rxn11510, EC 2.7.1.218
   ATP + fructoselysine => ADP + Fructoselysine 6-phosphate  (cytosol)
   Genes: NP_417833.1
   KEGG R08124; MetaNetX MNXR111703

3. rxn11511, EC 3.5.-.-
   H2O + Fructoselysine 6-phosphate <=> H+ + D-glucose-6-phosphate + L-Lysine  (cytosol)
   Genes: NP_417830.4
   KEGG R08125; MetaNetX MNXR111704

Genes: YP_026213.1, NP_417833.1, NP_417830.4

Subsystem: fructoselysine and psicoselysine degradation